Prokaryote_Universal (emmamglass/reconstructor): colanic acid building blocks biosynthesis
Organism: an organism or community that the file does not name
13 reactions.
The model file names no subsystems; reactions are grouped by the subsystem or pathway that their identifiers have in BiGG, VMH, KEGG or MetaCyc, so a group may be only a fragment of its pathway.

1. rxn04865, EC 1.1.1.271, 5.-.-.-
   GDP-4-dehydro-D-rhamnose <-> GDP-4-keto-6-L-deoxygalactose  (cytosol)

2. FCLREDUCT-RXN, EC 1.-.-.-
   NADPH + H+ + GDP-4-keto-6-L-deoxygalactose <-> NADP + Guanosine Diphosphate Fucose  (cytosol)

3. rxn42866_c
   NADP + GDP-L-Fuc <-> NADPH + H+ + GDP-4-keto-6-L-deoxygalactose  (cytosol)

4. Udpg Pyrophosphorylase, EC 2.7.7.9
   UTP + Glucose-1-phosphate <-> PPi + UDP-GLUCOSE  (cytosol)

5. Udp-Glucose Epimerase, EC 5.1.3.2
   UDP-GLUCOSE <-> UDP-galactose  (cytosol)

6. 4-epimerase, EC 5.1.3.2
   UDP-GLUCOSE <-> UDP-galactose  (cytosol)

7. 4-epimerase, EC 5.1.3.2
   UDP-GLUCOSE <-> UDP-galactose  (cytosol)

8. 4-epimerase, EC 5.1.3.2
   UDP-GLUCOSE <-> UDP-galactose  (cytosol)

9. Udpg Dehydrogenase, EC 1.1.1.22
   H2O + 2 NAD + UDP-GLUCOSE <-> 2 NADH + 3 H+ + UDPglucuronate  (cytosol)

10. Utp--Glucose-1-Phosphate Uridylyltransferase, EC 2.7.7.9
   UTP + Glucose-1-phosphate <-> PPi + UDP-GLUCOSE  (cytosol)

11. GLUC1PURIDYLTRANS-RXN, EC 2.7.7.9
   UTP + Glucose-1-phosphate <-> PPi + UDP-GLUCOSE  (cytosol)

12. Phosphoglucomutase, EC 5.4.2.2
   Glucose-1-phosphate <-> 6-O-phosphonato-alpha-D-glucopyranose  (cytosol)

13. rxn45945_c, EC 5.1.3.2
   UDP-glucose <-> UDP-D-galactopyranose  (cytosol)